Fatty acid elongation in Limosilactobacillus reuteri
Subsystem of Lactobacillus reuteri strain 105n (Tjmoutinho/Lactobacillus), a genome-scale metabolic model of Limosilactobacillus reuteri. It holds 13 reactions and 2 genes.
The model file names no subsystems; reactions are grouped by the subsystem or pathway that their identifiers have in BiGG, VMH, KEGG or MetaCyc, so a group may be only a fragment of its pathway.

reaction | equation | compartment | EC | gene rule | PMID
(S)-3-Hydroxyhexadecanoyl-CoA:NAD+ oxidoreductase | NAD + (S)-3-Hydroxyhexadecanoyl-CoA <-> NADH + H+ + 3-Oxopalmitoyl-CoA | cytosol | 1.1.1.211, 1.1.1.35 | 1598_._340_._peg_._1034 or 1598_._340_._peg_._1034 | -
myristoyl-CoA:acetylCoA C-myristoyltransferase | Acetyl-CoA + Myristoyl-CoA <-> CoA + 3-Oxopalmitoyl-CoA | cytosol | 2.3.1.155, 2.3.1.16 | 1598_._340_._peg_._1403 | -
Hexanoyl-CoA:acetyl-CoA C-acyltransferase | Acetyl-CoA + Hexanoyl-CoA <-> CoA + 3-Oxooctanoyl-CoA | cytosol | 2.3.1.16 | 1598_._340_._peg_._1403 | -
(S)-Hydroxyoctanoyl-CoA:NAD+ oxidoreductase | NAD + (S)-Hydroxyoctanoyl-CoA <-> NADH + H+ + 3-Oxooctanoyl-CoA | cytosol | 1.1.1.211, 1.1.1.35 | 1598_._340_._peg_._1034 or 1598_._340_._peg_._1034 | -
(S)-3-Hydroxytetradecanoyl-CoA:NAD+ oxidoreductase | NAD + (S)-3-Hydroxytetradecanoyl-CoA <-> NADH + H+ + 3-Oxotetradecanoyl-CoA | cytosol | 1.1.1.211, 1.1.1.35 | 1598_._340_._peg_._1034 or 1598_._340_._peg_._1034 | -
Lauroyl-CoA:acetyl-CoA C-acyltransferase | Acetyl-CoA + Lauroyl-CoA <-> CoA + 3-Oxotetradecanoyl-CoA | cytosol | 2.3.1.16 | 1598_._340_._peg_._1403 | -
(S)-Hydroxydecanoyl-CoA:NAD+ oxidoreductase | NAD + (S)-Hydroxydecanoyl-CoA <-> NADH + H+ + 3-Oxodecanoyl-CoA | cytosol | 1.1.1.211, 1.1.1.35 | 1598_._340_._peg_._1034 or 1598_._340_._peg_._1034 | -
Octanoyl-CoA:acetyl-CoA C-acyltransferase | Acetyl-CoA + Octanoyl-CoA <-> CoA + 3-Oxodecanoyl-CoA | cytosol | 2.3.1.16 | 1598_._340_._peg_._1403 | -
Decanoyl-CoA:acetyl-CoA C-acyltransferase | Acetyl-CoA + Decanoyl-CoA <-> CoA + 3-Oxododecanoyl-CoA | cytosol | 2.3.1.16 | 1598_._340_._peg_._1403 | -
(S)-3-Hydroxydodecanoyl-CoA:NAD+ oxidoreductase | NAD + (S)-3-Hydroxydodecanoyl-CoA <-> NADH + H+ + 3-Oxododecanoyl-CoA | cytosol | 1.1.1.211, 1.1.1.35 | 1598_._340_._peg_._1034 or 1598_._340_._peg_._1034 | -
(3S)-3-Hydroxyacyl-CoA:NAD+ oxidoreductase | NAD + (S)-3-Hydroxyacyl-CoA <-> NADH + H+ + 3-Oxoacyl-CoA | cytosol | 1.1.1.-, 1.1.1.211, 1.1.1.35 | 1598_._340_._peg_._1034 | -
(S)-Hydroxyhexanoyl-CoA:NAD+ oxidoreductase | NAD + (S)-Hydroxyhexanoyl-CoA <-> NADH + H+ + 3-Oxohexanoyl-CoA | cytosol | 1.1.1.211, 1.1.1.35 | 1598_._340_._peg_._1034 or 1598_._340_._peg_._1034 | -
butanoyl-CoA:acetyl-CoA C-butanoyltransferase | Acetyl-CoA + Butyryl-CoA <-> CoA + 3-Oxohexanoyl-CoA | cytosol | 2.3.1.16, 2.3.1.9 | 1598_._340_._peg_._1403 or 1598_._340_._peg_._1403 | -

Genes: 1598_._340_._peg_._1034, 1598_._340_._peg_._1403